Lipids in Bacillus subtilis subsp. subtilis str. 168
Subsystem of TanL1_transposed_filled_constrained (YahyaFarooqi/AntiGEM), a genome-scale metabolic model of Bacillus subtilis subsp. subtilis str. 168. It holds 28 reactions and 21 genes.
The model file names no subsystems; reactions are grouped by the subsystem or pathway that their identifiers have in BiGG, VMH, KEGG or MetaCyc, so a group may be only a fragment of its pathway.

reaction | equation | compartment | EC | gene rule | PMID
3 hydroxyacyl CoA dehydrogenase  acetoacetyl CoA | Acetoacetyl-CoA + H+ + NADH -> S 3 Hydroxybutyryl CoA + NAD+ | cytosol | 1.1.1.35 | fadN or mmgB | -
3 hydroxyacyl CoA dehydratase  3 hydroxybutanoyl CoA | S 3 Hydroxybutyryl CoA -> Crotonoyl-CoA + H2O | cytosol | 4.2.1.150, 4.2.1.17, 4.2.1.55 | ldeF or fadB | -
Enoyl CoA hydratase  bacterial | 2-Methylprop-2-enoyl-CoA + H2O + H+ -> S 3 Hydroxyisobutyryl CoA | cytosol | 4.2.1.17 | ldeF or fadB | - Closed in the default model.
3 hydroxyacyl CoA dehydratase  3 hydroxydodecanoyl CoA | (S)-3-Hydroxydodecanoyl-CoA -> H2O + Trans Dodec 2 enoyl CoA | cytosol | 4.2.1.17, 4.2.1.74 | fadB or ldeF | -
Acyl CoA dehydrogenase  dodecanoyl CoA | H+ + NADH + Trans Dodec 2 enoyl CoA -> Dodecanoyl CoA n C120CoA + NAD+ | cytosol | - | mmgC or acdA | -
Acetyl CoA C acyltransferase  dodecanoyl CoA | Acetyl-CoA + Dodecanoyl CoA n C120CoA -> 3-Oxotetradecanoyl-CoA + CoA | cytosol | - | fadA | -
Fatty acid  CoA ligase  Iso C140 | ATP + CoA + Fatty acid (Iso-C14:0) -> AMP + Iso C140 CoA + Diphosphate | cytosol | - | ldeI or yhfT or lcfA or lcfB | -
1 acylglycerol 3 phosphate O acyltransferase | 0.01 1 Acyl sn glycerol 3 phsophate + 0.07 Iso C170 CoA + 0.17 Anteiso C170 CoA + 0.01 Iso C140 CoA + 0.2 Iso C150 CoA + 0.34 Anteiso C150 CoA + 0.05 Iso C160 CoA + 0.1 Palmitoyl-CoA (n-C16:0CoA) + 0.03 Stearyl CoA n C180CoA + 0.03 Tetradecanoyl-CoA (n-C14:0CoA) -> 0.01 1 2 diacyl sn glycerol 3 phosphate + CoA | cytosol | - | plsC | -
Phosphatidic acid phosphatase | 0.01 1 2 diacyl sn glycerol 3 phosphate + H2O -> 0.01 1 2 diacylglycerol + Phosphate | cytosol | - | - | -
UDP glucosyltransferase  monoglucosyl | 0.01 1 2 diacylglycerol + UDPglucose -> H+ + 0.01 Monoglucosyl 1 2 diacylglycerol + UDP | cytosol | - | ugtP | -
UDP glucosyltransferase  triglucosyl | 0.01 1 2 diacylglycerol + 3 UDPglucose -> 3 H+ + 0.01 Triglucosyl 1 2 diacylglycerol + 3 UDP | cytosol | - | ugtP | -
UDP glucosyltransferase  diglucosyl | 0.01 1 2 diacylglycerol + 2 UDPglucose -> 0.01 Diglucosyl 1 2 diacylglycerol + 2 H+ + 2 UDP | cytosol | - | ugtP | -
Phosphatidate cytidylyltransferase | 0.01 1 2 diacyl sn glycerol 3 phosphate + CTP + H+ -> 0.01 CDPdiacylglycerol B subtilis + Diphosphate | cytosol | - | cdsA | -
CDPdiacylglycerolsn glycerol 3 phosphate 3 phosphatidyltransferase | 0.01 CDPdiacylglycerol B subtilis + Glycerol 3-phosphate -> CMP + H+ + 0.01 Phosphatidylglycerophosphate B subtilis | cytosol | - | pgsA | -
Phosphatidylglycerophosphate phosphohydrolase | H2O + 0.01 Phosphatidylglycerophosphate B subtilis -> 0.01 Phosphatidylglycerol B subtils + Phosphate | cytosol | - | - | -
Cardiolipin synthase | 0.02 Phosphatidylglycerol B subtils -> 0.01 Cardiolipin B subtilis + Glycerol | cytosol | - | clsB or clsC or clsA | -
Lysylphosphatidylglycerol synthesis | ATP + L-Lysine + 0.01 Phosphatidylglycerol B subtils -> AMP + H+ + 0.01 Lysylphophatidylglycerol + Diphosphate | cytosol | - | BG12900 | -
CDPdiacylglycerol serine O phosphatidyltransferase | 0.01 CDPdiacylglycerol B subtilis + L-Serine -> CMP + H+ + 0.01 Phosphatidylserine B subtilis | cytosol | - | pssA | -
Phosphatidylserine decarboxylase | 0.01 Phosphatidylserine B subtilis -> CO2 + 0.01 Phosphatidylethanolamine B subtilis | cytosol | - | psd | -
Glycerol 3 phosphate O acyltransferase | 0.07 Iso C170 CoA + 0.17 Anteiso C170 CoA + 0.01 Iso C140 CoA + 0.2 Iso C150 CoA + 0.34 Anteiso C150 CoA + 0.05 Iso C160 CoA + Glycerol 3-phosphate + 0.1 Palmitoyl-CoA (n-C16:0CoA) + 0.03 Stearyl CoA n C180CoA + 0.03 Tetradecanoyl-CoA (n-C14:0CoA) -> 0.01 1 Acyl sn glycerol 3 phsophate + CoA | cytosol | - | - | -
Fatty acid  CoA ligase  Iso C150 | ATP + CoA + Fatty acid (Iso-C15:0) -> AMP + Iso C150 CoA + Diphosphate | cytosol | - | yhfT or ldeI or lcfA or lcfB | -
Acyl CoA dehydrogenase  decanoyl CoA | Trans-Dec-2-enoyl-CoA + H+ + NADH -> Decanoyl CoA + NAD+ | cytosol | 1.3.99.3 | acdA or mmgC | -
Acetyl CoA C acyltransferase  decanoyl CoA | Acetyl-CoA + Decanoyl CoA -> 3-Oxododecanoyl-CoA + CoA | cytosol | 2.3.1.16 | fadA | -
Acyl-CoA dehydrogenase (hexadecanoyl-CoA) | H+ + Trans-Hexadec-2-enoyl-CoA + NADH -> NAD+ + Palmitoyl-CoA (n-C16:0CoA) | cytosol | - | mmgC or acdA | -
Fatty acid  CoA ligase  Iso C170 | ATP + CoA + Fatty acid (Iso-C17:0) -> AMP + Iso C170 CoA + Diphosphate | cytosol | - | yhfT or ldeI or lcfB or lcfA | -
Fatty acid  CoA ligase  anteiso C170 | ATP + CoA + Fatty acid (Anteiso-C17:0) -> AMP + Anteiso C170 CoA + Diphosphate | cytosol | - | lcfA or lcfB or yhfT or ldeI | -
Fatty acid  CoA ligase  anteiso C150 | ATP + CoA + Fatty acid (Anteiso-C15:0) -> AMP + Anteiso C150 CoA + Diphosphate | cytosol | - | lcfA or ldeI or yhfT or lcfB | -
Fatty acid  CoA ligase  Iso C160 | ATP + CoA + Fatty acid (iso-C16:0) -> AMP + Iso C160 CoA + Diphosphate | cytosol | - | lcfB or yhfT or ldeI or lcfA | -

Genes: fadA, plsC, pgsA, pssA, clsB, clsC, clsA, fadN, mmgB, ldeF, fadB, BG12900, psd, ugtP, ldeI, yhfT, lcfA, lcfB, acdA, mmgC, cdsA